Organism: Saccharomyces cerevisiae
Category: Metabolite Pathway / Metabolic

Reactions and transport
1. Hydrogen Ion + Glycerone phosphate + NADPH => NADP + Glycerol 3-phosphate
2. (2E)-Hexadecenoyl-CoA + Glycerol 3-phosphate => Coenzyme A + 1-palmitoylglycerol 3-phosphate; enzyme: Glycerol-3-phosphate O-acyltransferase (GPT2, SCT1)
3. Palmityl-CoA + 1-palmitoylglycerol 3-phosphate => Coenzyme A + PA(14:1(11Z)/15:0); enzyme: oleoyl-CoA: lysophosphatidate acyltransferase (LOA1, ALE1, TGL4, SLC1, TGL5)
4. Transport: PA(14:1(11Z)/15:0) [Mitochondrial Outer Membrane] => PA(14:1(11Z)/15:0) [Inner Membrane]; transporter: Ups1/Mdm35p heterodimer (UPS1, MDM35)
5. Transport: PA(14:1(11Z)/15:0) [Endoplasmic Reticulum] => PA(14:1(11Z)/15:0) [Mitochondrial Outer Membrane]; transporter: ERMES COMPLEX (MMM1, MDM12, MDM10, MDM34)
6. Cytidine triphosphate + Hydrogen Ion + PA(14:1(11Z)/15:0) => CDP-DG(14:1(11Z)/15:0) + Pyrophosphate; enzyme: Phosphatidate cytidylyltransferase (CDS1, TAM41); EC 2.7.7.41
7. CDP-DG(14:1(11Z)/15:0) + Glycerol 3-phosphate => Cytidine monophosphate + PGP(16:0/16:0) + Hydrogen Ion; enzyme: CDP-diacylglycerol--glycerol-3-phosphate 3-phosphatidyltransferase (PGS1); EC 2.7.8.5
8. Water + PGP(16:0/16:0) => PG(16:0/16:0) + Phosphate; enzyme: Phosphatidylglycerophosphatase GEP4, mitochondrial (GEP4); EC 3.1.3.27
9. PG(16:0/16:0) + CDP-DG(18:0/25:1(11Z)) => Cytidine monophosphate + CL(14:1(11Z)/15:0/18:0/25:1(11Z)) + Hydrogen Ion; enzyme: Cardiolipin synthase (CMP-forming) (CRD1); EC 2.7.8.41
10. CL(14:1(11Z)/15:0/18:0/25:1(11Z)) => CL(14:1(11Z)/15:0/18:0/25:1(11Z)) (the change is not specified)
11. CL(14:1(11Z)/15:0/18:0/25:1(11Z)) => 1-MLCL(0:0/16:0/16:0/16:0); enzyme: lipase Cldp1 (CENPK1137D_3078)
12. 1-MLCL(0:0/16:0/16:0/16:0) => 2-MLCL(16:0/16:0/16:0/0:0)
13. 2-MLCL(16:0/16:0/16:0/0:0) => 2-MLCL(16:0/16:0/16:0/0:0) (the change is not specified)
14. 2-MLCL(16:0/16:0/16:0/0:0) => CL(14:1(11Z)/15:0/18:0/25:1(11Z)); enzyme: transacylase Taz1p (CENPK1137D_1833)

Proteins
Glycerol-3-phosphate O-acyltransferase 2 (GPT2, P36148); Glycerol-3-phosphate O-acyltransferase 1 (SCT1, P32784); acyl-CoA:lyso-phospholipid acyltransferase (ALE1, Q08548); Probable 1-acyl-sn-glycerol-3-phosphate acyltransferase (SLC1, P33333); Lipase 4 (TGL4, P36165); Lysophosphatidic acid:oleoyl-CoA acyltransferase 1 (LOA1, Q06508); Lipase 5 (TGL5, Q12043); CDP-diacylglycerol--glycerol-3-phosphate 3-phosphatidyltransferase (PGS1, P25578); Phosphatidate cytidylyltransferase, mitochondrial (TAM41, P53230); Phosphatidylglycerophosphatase GEP4, mitochondrial (GEP4, P38812); Protein UPS1, mitochondrial (UPS1, Q05776); Mitochondrial distribution and morphology protein 34 (MDM34, P53083); Phosphatidate cytidylyltransferase (CDS1, P38221); Mitochondrial distribution and morphology protein 35 (MDM35, O60200); Maintenance of mitochondrial morphology protein 1 (MMM1, P41800); Mitochondrial distribution and morphology protein 10 (MDM10, P18409); Mitochondrial distribution and morphology protein 12 (MDM12, Q92328); Cardiolipin synthase (CMP-forming) (CRD1, Q07560); lipase Cldp1 (CENPK1137D_3078, N1P9W4); transacylase Taz1p (CENPK1137D_1833, N1NWI7)

Metabolites
(2E)-Hexadecenoyl-CoA; 1-MLCL(0:0/16:0/16:0/16:0); 1-palmitoylglycerol 3-phosphate; 2-MLCL(16:0/16:0/16:0/0:0); CDP-DG(14:1(11Z)/15:0); CDP-DG(18:0/25:1(11Z)); CL(14:1(11Z)/15:0/18:0/25:1(11Z)); Coenzyme A; Cytidine monophosphate; Cytidine triphosphate; Glycerol 3-phosphate; Glycerone phosphate; Hydrogen Ion; NADP; NADPH; PA(14:1(11Z)/15:0); PG(16:0/16:0); PGP(16:0/16:0); Palmityl-CoA; Phosphate; Pyrophosphate; Water

Description
The biosynthesis of cardiolipin (CL) begins in the endoplasmic reticulum. Glycerone phosphate interacts with an NADPH resulting in the release of NADP and glycerol 3-phosphate. Glycerol 3-phosphate reacts with glycerol-3-phosphate O-acyltransferase resulting in the release of 1-acyl-sn-glycerol 3-phosphate (lysophosphatidic acid or LysoPA). The resulting compound reacts with an acyl-CoA via lysophosphatidate acyltransferase, resulting in the release of a phosphatidic acid (PA or 1,2-diacyl-sn-glycerol 3-phosphate). Phosphatidic acid is transported to the mitochondrial outer membrane. Once in, it gets transported into the mitochondrial inner membrane. The phosphatidic acid reacts with cytidine triphosphate through a phosphatidate cytidyltransferase resulting in the release of a CDP-diacylglycerol (CDP-DG). The resulting compound reacts with a glycerol 3-phosphate through a CDP-diacylglycerol-glycerol-3-phosphate 3-phosphatidyltransferase resulting in the release of cytidine monophosphate and phosphatidylglycerophosphate (PGP). PGP reacts with phosphatidylglycerophosphatase GEP4 resulting in the release of phosphatidylglycerol (PG). PG reacts with a CDP-DG through a cardiolipin synthase resulting in the release of CL and cytidine monophosphate. Cardiolipin remodelling begins with the removal of an acyl chain to form 1-monolysocardiolipin (1-MLCL) via the lipase Cld1p. This is followed by the enzyme Taz1p transferring an acyl chain from a phospholipid (e.g. phosphatidylcholine) to reform cardiolipin.

References
PMID 8196651, PMID 7961476, PMID 15210723, PMID 7476212, PMID 8789261, PMID 9169874, PMID 11544256, PMID 8196765, PMID 24374639, PMID 7608137, PMID 1332308, PMID 8972579, PMID 8203164

Pathway: Cardiolipin Biosynthesis CL(14:1(11Z)/15:0/18:0/25:1(11Z)) (SMP0008917, PW009775)